One subsystem of 495.30 (emmamglass/ProbioticsAndWomensHealth), a genome-scale metabolic model of Neisseria elongata: 3 reactions and 3 genes.
The model file names no subsystems; reactions are grouped by the subsystem or pathway that their identifiers have in BiGG, VMH, KEGG or MetaCyc, so a group may be only a fragment of its pathway.
Identifiers like nel:NELON_09695 are KEGG genes, often of other species, which seem to stand in for this genome's matching genes.

1. Perillyl-alcohol:NAD+ oxidoreductase, EC 1.1.1.144
   Perillyl alcohol + NAD <=> Perillaldehyde + NADH + H+  (cytosol)
   Genes: ag:AAC25032

2. Aldehyde:NAD+ oxidoreductase, EC 1.2.1.3
   Perillaldehyde + H2O + NAD <=> Perillic acid + NADH + 2 H+  (cytosol)
   Genes: nel:NELON_09695

3. 4-isopropenyl-7-methyloxepan-2-one lactonohydrolase, EC 3.1.1.83
   (4S,7R)-4-Isopropenyl-7-methyl-2-oxo-oxepanone + H2O => (3S)-6-Hydroxy-3-isopropenyl-heptanoate + H+  (cytosol)
   Genes: kphy:AOZ06_24390

Subsystem: Limonene and pinene degradation